Cardiolipin Biosynthesis CL(8:0/8:0/i-14:0/i-17:0) (PW352211)

Organism: Homo sapiens
Category: Metabolic

Reactions among these elements
1. Dihydroxyacetone phosphate + NADH => Glycerol 3-phosphate + NAD; catalyst: Glycerol-3-phosphate dehydrogenase [NAD(+)], cytoplasmic (GPD1)
2. Octanoyl-CoA + Glycerol 3-phosphate => Coenzyme A + LysoPA(8:0/0:0); catalyst: Glycerol-3-phosphate acyltransferase (GPAM)
3. LysoPA(8:0/0:0) + Octanoyl-CoA => Coenzyme A + PA(8:0/8:0); catalyst: 1-Acyl-sn-glycerol-3-phosphate acyltransferase epsilon

Proteins
Glycerol-3-phosphate dehydrogenase [NAD(+)], cytoplasmic (GPD1, P21695); 1-Acyl-sn-glycerol-3-phosphate acyltransferase epsilon (AGPAT5, Q9NUQ2); Phosphatidate cytidylyltransferase 2 (CDS2, O95674); CDP-diacylglycerol--glycerol-3-phosphate 3-phosphatidyltransferase, mitochondrial (PGS1, Q32NB8); Phosphatidylglycerophosphatase and protein-tyrosine phosphatase 1 (PTPMT1, Q8WUK0); Cardiolipin synthase (CRLS1, Q9UJA2); Glycerol-3-phosphate acyltransferase

Genes in the diagram
GPAM

Metabolites
CDP-DG(i-14:0/i-17:0); Coenzyme A; Cytidine monophosphate; Cytidine triphosphate; Dihydroxyacetone phosphate; Glycerol 3-phosphate; Hydrogen Ion; LysoPA(8:0/0:0); NAD; NADH; Octanoyl-CoA; PA(8:0/8:0); PG(16:0/16:0); Phosphate; Pyrophosphate; Water

Description
Cardiolipin (CL) is an important component of the inner mitochondrial membrane where it constitutes about 20% of the total lipid composition. It is essential for the optimal function of numerous enzymes that are involved in mitochondrial energy metabolism (Wikipedia). Cardiolipin biosynthesis occurs mainly in the mitochondria, but there also exists an alternative synthesis route for CDP-diacylglycerol that takes place in the endoplasmic reticulum. This second route may supplement this pathway. All membrane-localized enzymes are coloured dark green in the image. First, dihydroxyacetone phosphate (or glycerone phosphate) from glycolysis is used by the cytosolic enzyme glycerol-3-phosphate dehydrogenase [NAD(+)] to synthesize sn-glycerol 3-phosphate. Second, the mitochondrial outer membrane enzyme glycerol-3-phosphate acyltransferase esterifies an acyl-group to the sn-1 position of sn-glycerol 3-phosphate to form 1-acyl-sn-glycerol 3-phosphate (lysophosphatidic acid or LPA). Third, the enzyme 1-acyl-sn-glycerol-3-phosphate acyltransferase converts LPA into phosphatidic acid (PA or 1,2-diacyl-sn-glycerol 3-phosphate) by esterifying an acyl-group to the sn-2 position of the glycerol backbone. PA is then transferred to the inner mitochondrial membrane to continue cardiolipin synthesis. Fourth, magnesium-dependent phosphatidate cytidylyltransferase catalyzes the conversion of PA into CDP-diacylglycerol. Fifth, CDP-diacylglycerol--glycerol-3-phosphate 3-phosphatidyltransferase synthesizes phosphatidylglycerophosphate (PGP). Sixth, phosphatidylglycerophosphatase and protein-tyrosine phosphatase dephosphorylates PGP to form phosphatidylglycerol (PG). Last, cardiolipin synthase catalyzes the synthesis of cardiolipin by transferring a phosphatidyl group from a second CDP-diacylglycerol to PG. It requires a divalent metal cation cofactor.

References
PMID 16678169, PMID 21173190, PMID 22409430, PMID 18238778, PMID 16460752